AGORA2 Helicobacter pylori Hp H 36: Cell wall biosynthesis
Organism: Helicobacter pylori Hp H 36
35 reactions and 26 genes.
Reactions are grouped by the subsystem they have in other AGORA2 strains.

reaction | equation | compartment | EC | gene rule | PMID
CDPEAS: R07384 | CMP + 2 H+ + Plasmenylethanolamine <-> 1-Alkenyl-2-acylglycerol + CDP-ethanolamine(1-) | cytoplasm | - | WP_000967174.1 or AYS58_RS03335 | -
ETHAAL: Ethanolamine ammonia-lyase | Ethanolamine -> Acetaldehyde + Ammonium | cytoplasm | 4.3.1.7 | AYS58_RS06010 or WP_000893813.1 | -
G1PACT: glucosamine-1-phosphate N-acetyltransferase | Acetyl-CoA + D-Glucosamine 1-phosphate -> N-Acetyl-D-glucosamine 1-phosphate + CoA + H+ | cytoplasm | 2.3.1.157 | 992044.3.922_5_4.peg | -
GLNSP1: glutamine synthetase (uaaAgld) | ATP + Ammonium + Undecaprenyl-diphospho-N-acetylmuramoyl-(N-acetylglucosamine)-L-alanyl-D-glutamyl-L-lysyl-D-alanyl-D-alanine -> ADP + H+ + phosphate + Undecaprenyl-diphospho-N-acetylmuramoyl-(N-acetylglucosamine)-L-alanyl-D-glutaminyl-L-lysyl-D-alanyl-D-alanine | cytoplasm | 6.3.1.2 | AYS58_RS03495 | -
HDG3PACT: Hexadecanoyl(palmitoyl)-glycerol-3-phosphate O-acyltransferase | Glycerol 3-phosphate + fa6coa,Iso-C16:0 CoA Isohexadecanoyl-CoA <-> 1-hexadecanoyl-sn-glycerol 3-phosphate + CoA | cytoplasm | - | WP_001877123.1 or (AYS58_RS07705 and AYS58_RS01560) | -
PGAMT: phosphoglucosamine mutase | D-Glucosamine 1-phosphate <-> D-Glucosamine 6-phosphate | cytoplasm | 5.4.2.10 | 992044.3.1432_3.peg or 992044.3.204_3.peg | -
SGAT: Stearoyl-glycerol-3-phosphate O-acyltransferase | Glycerol 3-phosphate + Stearoyl-CoA (n-C18:0CoA) -> 1-octadecanoyl-sn-glycerol 3-phosphate + CoA | cytoplasm | - | WP_001877123.1 or (AYS58_RS07705 and AYS58_RS01560) | -
TDG3PACT: Tetradecanoyl-CoA(myristoyl)-glycerol-3-phosphate O-acyltransferase | Glycerol 3-phosphate + Tetradecanoyl-CoA (n-C14:0CoA) <-> 1-tetradecanoyl-sn-glycerol 3-phosphate + CoA | cytoplasm | - | WP_001877123.1 or (AYS58_RS07705 and AYS58_RS01560) | -
TDPDRE: DTDP-4-Dehydrorhamnose 3, 5-Epimerase | dTDP-4-dehydro-6-deoxy-alpha-D-glucose(2-) -> dTDP-4-dehydro-6-deoxy-L-mannose(2-) | cytoplasm | 5.1.3.13 | - | -
TECA5S140: myristoyl-lipoteichoic acid synthesis (n=24), linked, N-acetylglucosamine substituted | Myristoyllipoteichoic acid (n=24), linked, unsubstituted + 24 UDP-N-acetyl-alpha-D-glucosamine(2-) <-> 24 H+ + Myristoyllipoteichoic acid (n=24), linked, N-acetyl-D-glucosamine + 24 UDP | cytoplasm | 2.7.8.- | AYS58_RS00500 | -
TECA5S160: palmitoyl-lipoteichoic acid synthesis (n=24), linked, N-acetylglucosamine substituted | Palmitoyllipoteichoic acid (n=24), linked, unsubstituted + 24 UDP-N-acetyl-alpha-D-glucosamine(2-) <-> 24 H+ + Palmitoyllipoteichoic acid (n=24), linked, N-acetyl-D-glucosamine + 24 UDP | cytoplasm | 2.7.8.- | AYS58_RS00500 | -
TECA5S180: stearoyl-lipoteichoic acid synthesis (n=24), linked, N-acetylglucosamine substituted | Stearoyllipoteichoic acid (n=24), linked, unsubstituted + 24 UDP-N-acetyl-alpha-D-glucosamine(2-) <-> 24 H+ + Stearoyllipoteichoic acid (n=24), linked, N-acetyl-D-glucosamine + 24 UDP | cytoplasm | 2.7.8.- | AYS58_RS00500 | -
TECA5SAI15: anteisopentadecanoyl-lipoteichoic acid synthesis (n=24), linked, N-acetylglucosamine substituted | Anteisopentadecanoyllipoteichoic acid (n=24), linked, unsubstituted + 24 UDP-N-acetyl-alpha-D-glucosamine(2-) <-> Anteisopentadecanoyllipoteichoic acid (n=24), linked, N-acetyl-D-glucosamine + 24 H+ + 24 UDP | cytoplasm | 2.7.8.- | AYS58_RS00500 | -
TECA5SAI17: anteisoheptadecanoyl-lipoteichoic acid synthesis (n=24), linked, N-acetylglucosamine substituted | Anteisoheptadecanoyllipoteichoic acid (n=24), linked, unsubstituted + 24 UDP-N-acetyl-alpha-D-glucosamine(2-) <-> Anteisoheptadecanoyllipoteichoic acid (n=24), linked, N-acetyl-D-glucosamine + 24 H+ + 24 UDP | cytoplasm | 2.7.8.- | AYS58_RS00500 | -
TECA5SI14: isotetradecanoyl-lipoteichoic acid synthesis (n=24), linked, N-acetylglucosamine substituted | Isotetradecanoyllipoteichoic acid (n=24), linked, unsubstituted + 24 UDP-N-acetyl-alpha-D-glucosamine(2-) <-> 24 H+ + Isotetradecanoyllipoteichoic acid (n=24), linked, N-acetyl-D-glucosamine + 24 UDP | cytoplasm | 2.7.8.- | AYS58_RS00500 | -
TECA5SI15: isopentadecanoyl-lipoteichoic acid synthesis (n=24), linked, N-acetylglucosamine substituted | Isopentadecanoyllipoteichoic acid (n=24), linked, unsubstituted + 24 UDP-N-acetyl-alpha-D-glucosamine(2-) <-> 24 H+ + Isopentadecanoyllipoteichoic acid (n=24), linked, N-acetyl-D-glucosamine + 24 UDP | cytoplasm | 2.7.8.- | AYS58_RS00500 | -
TECA5SI16: isohexadecanoyl-lipoteichoic acid synthesis (n=24), linked, N-acetylglucosamine substituted | Isohexadecanoyllipoteichoic acid (n=24), linked, unsubstituted + 24 UDP-N-acetyl-alpha-D-glucosamine(2-) <-> 24 H+ + Isohexadecanoyllipoteichoic acid (n=24), linked, N-acetyl-D-glucosamine + 24 UDP | cytoplasm | 2.7.8.- | AYS58_RS00500 | -
TECA5SI17: isoheptadecanoyl-lipoteichoic acid synthesis (n=24), linked, N-acetylglucosamine substituted | Isoheptadecanoyllipoteichoic acid (n=24), linked, unsubstituted + 24 UDP-N-acetyl-alpha-D-glucosamine(2-) <-> 24 H+ + Isoheptadecanoyllipoteichoic acid (n=24), linked, N-acetyl-D-glucosamine + 24 UDP | cytoplasm | 2.7.8.- | AYS58_RS00500 | -
UAPGR: UDP-N-acetylenolpyruvoylglucosamine reductase | H+ + NADPH + UDP-N-acetyl-3-O-(1-carboxyvinyl)-D-glucosamine -> NADP+ + UDP-N-acetylmuramate | cytoplasm | 1.1.1.158 | WP_000890964.1 or AYS58_RS00110 | -
UAMAS: UDP-N-acetylmuramoyl-L-alanine synthetase | L-alanine + ATP + UDP-N-acetylmuramate -> ADP + H+ + phosphate + UDP-N-acetylmuramoyl-L-alanine | cytoplasm | 6.3.2.8 | AYS58_RS04120 or WP_000897485.1 | -
UAMAGS: UDP-N-acetylmuramoyl-L-alanyl-D-glutamate synthetase | ATP + D-Glutamate + UDP-N-acetylmuramoyl-L-alanine -> ADP + H+ + phosphate + UDP-N-acetylmuramoyl-L-alanyl-D-glutamate | cytoplasm | 6.3.2.9 | WP_000703452.1 or AYS58_RS03340 | -
AMAGLL: UDP-N-acetylmuramoyl-L-alanyl-D-glutamate:L-lysine ligase | ATP + L-lysine + UDP-N-acetylmuramoyl-L-alanyl-D-glutamate <-> ADP + H+ + phosphate + UDP-N-acetylmuramoyl-L-alanyl-alpha-D-glutamyl-L-lysine | cytoplasm | - | AYS58_RS05230 or WP_000816528.1 | -
UAAGDS: UDP-N-acetylmuramoyl-L-alanyl-D-glutamyl-meso-2,6-diaminopimelate synthetase | meso-2,6-Diaminoheptanedioate + ATP + UDP-N-acetylmuramoyl-L-alanyl-D-glutamate -> ADP + H+ + phosphate + UDP-N-acetylmuramoyl-L-alanyl-D-gamma-glutamyl-meso-2,6-diaminopimelate | cytoplasm | 6.3.2.13 | AYS58_RS07625 | -
UGMDDS: UDP-N-acetylmuramoyl-L-alanyl-D-glutamyl-meso-2,6-diaminopimeloyl-D-alanyl-D-alanine synthetase | D-Alanyl-D-alanine + ATP + UDP-N-acetylmuramoyl-L-alanyl-D-gamma-glutamyl-meso-2,6-diaminopimelate -> ADP + H+ + phosphate + UDP-N-acetylmuramoyl-L-alanyl-D-glutamyl-meso-2,6-diaminopimeloyl-D-alanyl-D-alanine | cytoplasm | 6.3.2.15 | - | -
PAPPT3: phospho-N-acetylmuramoyl-pentapeptide-transferase (meso-2,6-diaminopimelate) | Undecaprenyl phosphate + UDP-N-acetylmuramoyl-L-alanyl-D-glutamyl-meso-2,6-diaminopimeloyl-D-alanyl-D-alanine -> Undecaprenyl-diphospho-N-acetylmuramoyl-L-alanyl-D-glutamyl-meso-2,6-diaminopimeloyl-D-alanyl-D-alanine + UMP | cytoplasm | 2.7.8.13 | WP_000967174.1 or AYS58_RS03335 | -
UAGPT3: UDP-N-acetylglucosamine-N-acetylmuramyl-(pentapeptide)pyrophosphoryl-undecaprenol N-acetylglucosamine transferase | UDP-N-acetyl-alpha-D-glucosamine(2-) + Undecaprenyl-diphospho-N-acetylmuramoyl-L-alanyl-D-glutamyl-meso-2,6-diaminopimeloyl-D-alanyl-D-alanine -> H+ + Undecaprenyl-diphospho-N-acetylmuramoyl-(N-acetylglucosamine)-L-ala-D-glu-meso-2,6-diaminopimeloyl-D-ala-D-ala + UDP | cytoplasm | 2.4.1.227 | WP_000666652.1 or AYS58_RS06245 | -
GLNSP3: glutamine synthetase (uaagmda) | ATP + Ammonium + Undecaprenyl-diphospho-N-acetylmuramoyl-(N-acetylglucosamine)-L-ala-D-glu-meso-2,6-diaminopimeloyl-D-ala-D-ala -> ADP + H+ + phosphate + Undecaprenyl-diphospho-N-acetylmuramoyl-(N-acetylglucosamine)-L-alanyl-D-glutaminyl-meso-2,6-diaminopimeloyl-D-alanyl-D-alanine | cytoplasm | 6.3.1.2 | AYS58_RS03495 | -
PEPGLY: Peptidoglycan subunit synthesis | Peptidoglycan polymer (n-1 subunits) + H+ + Undecaprenyl-diphospho-N-acetylmuramoyl-(N-acetylglucosamine)-L-ala-D-glu-meso-2,6-diaminopimeloyl-D-ala-D-ala -> Peptidoglycan polymer (n subunits) + CO2 + Undecaprenyl diphosphate | cytoplasm | - | AYS58_RS04005 | -
UDCPDP: undecaprenyl-diphosphatase | H2O + Undecaprenyl diphosphate -> H+ + phosphate + Undecaprenyl phosphate | cytoplasm | 3.6.1.27 | - | -
ACGAMT: UDP-N-acetylglucosamine:undecaprenylphosphate N-acetylglucosamine -1-phosphate transferase | UDP-N-acetyl-alpha-D-glucosamine(2-) + Undecaprenyl phosphate -> UMP + Undecaprenyl diphospho N-acetyl-glucosamine | cytoplasm | 2.7.8.33 | AYS58_RS00500 | -
PAPPT2: phospho-N-acetylmuramoyl-pentapeptide-transferase (gamma-glutamate) | UDP-N-acetylmuramoyl-L-alanyl-gamma-D-glutamyl-L-lysyl-D-alanyl-D-alanine + Undecaprenyl phosphate -> Undecaprenyl-diphospho-N-acetylmuramoyl-L-alanyl-gamma-D-glutamyl-L-lysyl-D-alanyl-D-alanine + UMP | cytoplasm | 2.7.8.13 | WP_000967174.1 or AYS58_RS03335 | -
UAGPT2: UDP-N-acetylglucosamine-N-acetylmuramyl-(pentapeptide)pyrophosphoryl-undecaprenol N-acetylglucosamine transferase | Undecaprenyl-diphospho-N-acetylmuramoyl-L-alanyl-gamma-D-glutamyl-L-lysyl-D-alanyl-D-alanine + UDP-N-acetyl-alpha-D-glucosamine(2-) -> H+ + Undecaprenyl-diphospho-N-acetylmuramoyl-(N-acetylglucosamine)-L-alanyl-gamma-D-glutamyl-L-lysyl-D-alanyl-D-alanine + UDP | cytoplasm | 2.4.1.227 | AYS58_RS06245 or WP_000666652.1 | -
GLNSP2: glutamine synthetase (uaaGgla) | ATP + Ammonium + Undecaprenyl-diphospho-N-acetylmuramoyl-(N-acetylglucosamine)-L-alanyl-gamma-D-glutamyl-L-lysyl-D-alanyl-D-alanine -> ADP + H+ + phosphate + Undecaprenyl-diphospho-N-acetylmuramoyl-(N-acetylglucosamine)-L-alanyl-D-isoglutaminyl-L-lysyl-D-alanyl-D-alanine | cytoplasm | 6.3.1.2 | AYS58_RS03495 | -
UDCPDPS: Undecaprenyl diphosphate synthase | Farnesyl diphosphate + 8 Isopentenyl diphosphate -> 8 Diphosphate + Undecaprenyl diphosphate | cytoplasm | 2.5.1.31 | AYS58_RS06595 | -
URFGTT | 2-Octaprenyl-6-methoxy-1,4-benzoquinone + S-Adenosyl-L-methionine -> 2-Octaprenyl-3-methyl-6-methoxy-1,4-benzoquinone + S-Adenosyl-L-homocysteine + H+ | cytoplasm | 2.1.1.- | 992044.3.1573_13.peg | -

Genes: AYS58_RS00500, AYS58_RS05230, WP_000816528.1, WP_000967174.1, AYS58_RS03335, AYS58_RS06010, WP_000893813.1, 992044.3.922_5_4.peg, AYS58_RS03495, WP_001877123.1, AYS58_RS07705, AYS58_RS01560, AYS58_RS04005, 992044.3.1432_3.peg, 992044.3.204_3.peg, AYS58_RS07625, AYS58_RS06245, WP_000666652.1, WP_000703452.1, AYS58_RS03340, AYS58_RS04120, WP_000897485.1, WP_000890964.1, AYS58_RS00110, AYS58_RS06595, 992044.3.1573_13.peg